# Cardiolipin Biosynthesis CL(18:2(9Z,12Z)/18:4(6Z,9Z,12Z,15Z)/20:3(11Z,14Z,17Z)/20:4(5Z,8Z,11Z,14Z)) (SMP0243853)

Organism: Homo sapiens
Category: Metabolite Pathway / Metabolic

## Description
Cardiolipin (CL) is an important component of the inner mitochondrial membrane where it constitutes about 20% of the total lipid composition. It is essential for the optimal function of numerous enzymes that are involved in mitochondrial energy metabolism (Wikipedia). Cardiolipin biosynthesis occurs mainly in the mitochondria, but there also exists an alternative synthesis route for CDP-diacylglycerol that takes place in the endoplasmic reticulum. This second route may supplement this pathway. All membrane-localized enzymes are coloured dark green in the image. First, dihydroxyacetone phosphate (or glycerone phosphate) from glycolysis is used by the cytosolic enzyme glycerol-3-phosphate dehydrogenase [NAD(+)] to synthesize sn-glycerol 3-phosphate. Second, the mitochondrial outer membrane enzyme glycerol-3-phosphate acyltransferase esterifies an acyl-group to the sn-1 position of sn-glycerol 3-phosphate to form 1-acyl-sn-glycerol 3-phosphate (lysophosphatidic acid or LPA). Third, the enzyme 1-acyl-sn-glycerol-3-phosphate acyltransferase converts LPA into phosphatidic acid (PA or 1,2-diacyl-sn-glycerol 3-phosphate) by esterifying an acyl-group to the sn-2 position of the glycerol backbone. PA is then transferred to the inner mitochondrial membrane to continue cardiolipin synthesis. Fourth, magnesium-dependent phosphatidate cytidylyltransferase catalyzes the conversion of PA into CDP-diacylglycerol. Fifth, CDP-diacylglycerol--glycerol-3-phosphate 3-phosphatidyltransferase synthesizes phosphatidylglycerophosphate (PGP). Sixth, phosphatidylglycerophosphatase and protein-tyrosine phosphatase dephosphorylates PGP to form phosphatidylglycerol (PG). Last, cardiolipin synthase catalyzes the synthesis of cardiolipin by transferring a phosphatidyl group from a second CDP-diacylglycerol to PG. It requires a divalent metal cation cofactor.

## Reactions among these elements
1. Dihydroxyacetone phosphate + NADH => Glycerol 3-phosphate + NAD; enzyme: Glycerol-3-phosphate dehydrogenase [NAD(+)], cytoplasmic (GPD1)
2. Linoleoyl-CoA + Glycerol 3-phosphate => Coenzyme A + LysoPA(18:2(9Z,12Z)/0:0); enzyme: Glycerol-3-phosphate acyltransferase (GPAM), glycerol-3-phosphate acyltransferase
3. LysoPA(18:2(9Z,12Z)/0:0) + Stearidonoyl-CoA => Coenzyme A + PA(18:2(9Z,12Z)/18:4(6Z,9Z,12Z,15Z)); enzyme: 1-Acyl-sn-glycerol-3-phosphate acyltransferase epsilon

## Proteins
Glycerol-3-phosphate dehydrogenase [NAD(+)], cytoplasmic (GPD1, P21695); 1-Acyl-sn-glycerol-3-phosphate acyltransferase epsilon (AGPAT5, Q9NUQ2); Phosphatidate cytidylyltransferase 2 (CDS2, O95674); CDP-diacylglycerol--glycerol-3-phosphate 3-phosphatidyltransferase, mitochondrial (PGS1, Q32NB8); Phosphatidylglycerophosphatase and protein-tyrosine phosphatase 1 (PTPMT1, Q8WUK0); Cardiolipin synthase (CRLS1, Q9UJA2); Glycerol-3-phosphate acyltransferase

## Genes in the diagram
GPAM

## Metabolites
Coenzyme A; Cytidine monophosphate; Cytidine triphosphate; Dihydroxyacetone phosphate; Glycerol 3-phosphate; Hydrogen Ion; Linoleoyl-CoA; LysoPA(18:2(9Z,12Z)/0:0); NAD; NADH; PA(18:2(9Z,12Z)/18:4(6Z,9Z,12Z,15Z)); PG(16:0/16:0); Phosphate; Pyrophosphate; Stearidonoyl-CoA; Water

## References
PMID 16678169, PMID 21173190, PMID 22409430, PMID 18238778, PMID 24549054, PMID 7772607, PMID 14702039, PMID 17974005